Galactose metabolism in Enterococcus faecalis UAA907
Subsystem of AGORA2 Enterococcus faecalis UAA907, a genome-scale metabolic model of Enterococcus faecalis UAA907, version 2.01. It holds 8 reactions and 13 genes.

1. galactose-6-phosphate isomerase, EC 5.3.1.26
   6-Phospho-D-galactose <=> D-Tagatose 6-phosphate  (cytosol)
   Genes: SCS_RS12400 or SCS_RS12395

2. b-galactosidase, EC 3.2.1.23
   Water + Lactose => D-Galactose + D-glucose  (cytosol)
   Genes: SCS_RS12195

3. Galactokinase, EC 2.7.1.6
   ATP + D-Galactose => ADP + D-galactopyranose 1-phosphate + proton  (cytosol)
   Genes: SCS_RS08430

4. Galactose-1-Phosphate Uridylyltransferase, EC 2.7.7.10, 2.7.7.64
   D-galactopyranose 1-phosphate + proton + UTP <=> Diphosphate + UDP-D-galactose(2-)  (cytosol)
   Genes: SCS_RS15370 or SCS_RS08440

5. UDPglucose 4-Epimerase, EC 5.1.3.2
   UDPglucose <=> UDP-D-galactose(2-)  (cytosol)
   Genes: SCS_RS05615 or SCS_RS13155 or SCS_RS15375 or SCS_RS08435

6. UDPglucose-Hexose-1-Phosphate Uridylyltransferase, EC 2.7.7.12
   D-galactopyranose 1-phosphate + UDPglucose <=> D-Glucose 1-phosphate + UDP-D-galactose(2-)  (cytosol)

7. UTP-Glucose-1-Phosphate Uridylyltransferase, EC 2.7.7.9
   D-Glucose 1-phosphate + proton + UTP <=> Diphosphate + UDPglucose  (cytosol)
   Genes: SCS_RS11925

8. Tagatose-bisphosphate aldolase, EC 4.1.2.40
   D-Tagatose 1,6-biphosphate <=> Dihydroxyacetone phosphate + Glyceraldehyde 3-phosphate  (cytosol)
   Genes: SCS_RS12205 or SCS_RS05860